1522315.4 (emmamglass/ProbioticsAndWomensHealth): Thiamine metabolism
Organism: Numidum massiliense
9 reactions and 16 genes.
The model file names no subsystems; reactions are grouped by the subsystem or pathway that their identifiers have in BiGG, VMH, KEGG or MetaCyc, so a group may be only a fragment of its pathway.
The model names genes by KEGG entries, such as ntr:B0W44_09995. These are probably homologs, not this organism's own genes.

1. Thiamin Hydrolase, EC 3.5.99.2
   Toxopyrimidine + 4-Methyl-5--2-hydroxyethyl-thiazole -> Thiamin + H2O  (cytosol)
   Genes: ntr:B0W44_09995

2. Thiamine Pyrophosphokinase, EC 2.7.6.2
   ATP + Thiamin <-> AMP + TPP + H+  (cytosol)
   Genes: ntr:B0W44_06970 or kro:BVG79_00560

3. Thiamin Diphosphate Phosphohydrolase, EC 3.6.1.15
   H2O + TPP <-> Phosphate + H+ + Thiamine phosphate  (cytosol)
   Genes: nsr:NS506_02111 or bagr:BA6348_09055 or gym:GYMC10_4490 or ntr:B0W44_06960 or psuu:Psuf_007680 or ddh:Desde_2778

4. Rxnqt-4191.D, EC 3.1.3.-, 3.1.3.100, 3.1.3.2
   Thiamine phosphate + H2O -> Phosphate + H+ + Thiamin  (cytosol)
   Genes: nsr:NS506_02111 or bagr:BA6348_09055 or llm:llmg_1854 or ntr:B0W44_06960 or keb:GXN75_15770 or keb:GXN75_11445 or psuu:Psuf_007680 or ddh:Desde_2778

5. Tmp-Ppase, EC 2.5.1.3
   4-Methyl-5--2-phosphoethyl-thiazole + 4-Amino-2-methyl-5-diphosphomethylpyrimidine + H+ <-> PPi + Thiamine phosphate  (cytosol)
   Genes: ntr:B0W44_14550

6. 1-Deoxy-D-Xylulose-5-Phosphate Synthase, EC 2.2.1.7
   Pyruvate + H+ + Glyceraldehyde3-phosphate -> 1-deoxy-D-xylulose5-phosphate + CO2  (cytosol)
   Genes: ntr:B0W44_13360

7. Hydroxyethylthiazole Kinase, EC 2.7.1.50
   ATP + 4-Methyl-5--2-hydroxyethyl-thiazole <-> ADP + H+ + 4-Methyl-5--2-phosphoethyl-thiazole  (cytosol)
   Genes: ntr:B0W44_14555

8. Hydroxymethylpyrimidine Kinase (Phosphorylating), EC 2.7.1.49
   ATP + Toxopyrimidine <-> ADP + H+ + 4-Amino-5-phosphomethyl-2-methylpyrimidine  (cytosol)
   Genes: ntr:B0W44_14560

9. Hydroxymethylpyrimidine Phosphokinase, EC 2.7.4.7
   4-Amino-5-phosphomethyl-2-methylpyrimidine + ATP <-> ADP + 4-Amino-2-methyl-5-diphosphomethylpyrimidine  (cytosol)
   Genes: ntr:B0W44_14560

Genes: ntr:B0W44_09995, nsr:NS506_02111, bagr:BA6348_09055, llm:llmg_1854, ntr:B0W44_06960, keb:GXN75_15770, keb:GXN75_11445, psuu:Psuf_007680, ddh:Desde_2778, gym:GYMC10_4490, ntr:B0W44_06970, kro:BVG79_00560, ntr:B0W44_13360, ntr:B0W44_14550, ntr:B0W44_14555, ntr:B0W44_14560